One subsystem of SRR9220198.asm1 (Gibbons-Lab/2021_microbiome_course_data), a genome-scale metabolic model of an organism or community that the file does not name: 27 reactions and 15 genes.
The model file names no subsystems; reactions are grouped by the subsystem or pathway that their identifiers have in BiGG, VMH, KEGG or MetaCyc, so a group may be only a fragment of its pathway.

reaction | equation | compartment | EC | gene rule | PMID
Acireductone dioxygenase | 1,2-Dihydroxy-5-(methylthio)pent-1-en-3-one + O2 → 4-Methylthio-2-oxobutanoate + Formate + H+ | cytosol | 1.13.11.54 | - | -
Methionine transaminase | 4-Methylthio-2-oxobutanoate + L-Glutamate ⇌ 2-Oxoglutarate + H+ + L-Methionine | cytosol | 2.6.1.5, 2.6.1.57 | k141_18_13 | -
Methionine adenosyltransferase | ATP + H2O + L-Methionine → S-Adenosyl-L-methionine + Phosphate + Diphosphate | cytosol | 2.5.1.6 | k141_2_86 | -
Cytosine 5 methyltransferase | S-Adenosyl-L-methionine + Cytosine ⇌ 5-Methylcytosine + S-Adenosyl-L-homocysteine + H+ | cytosol | 2.1.1.37 | - | -
S-adenosylhomocysteine nucleosidase | S-Adenosyl-L-homocysteine + H2O → Adenine + S-Ribosyl-L-homocysteine | cytosol | 3.2.2.9 | k141_23_170 | -
S-ribosylhomocysteine cleavage enzyme | S-Ribosyl-L-homocysteine → 4,5-dihydroxy-2,3-pentanedione + L-Homocysteine | cytosol | 4.4.1.21 | k141_2_20 | -
Cystathionine beta synthase | L-Homocysteine + L-Serine → L-Cystathionine + H2O | cytosol | 4.2.1.22 | k141_2_16 | -
Cystathionine g lyase | L-Cystathionine + H2O → 2-Oxobutanoate + L-Cysteine + Ammonium | cytosol | 4.4.1.1 | k141_29_1 or k141_2_17 | -
Metb1 (rev) | O Acetyl L homoserine + L-Cysteine ⇌ Acetate + L-Cystathionine + H+ | cytosol | 2.5.1.48 | k141_2_17 or k141_2_40 | -
HCYSS2 | Acetate + H+ + L-Homocysteine + Sulfite + Oxidized thioredoxin → O Acetyl L homoserine + Reduced thioredoxin + Thiosulfate | cytosol | - | k141_2_155 | -
O acetylhomoserine  thiol  lyase | O Acetyl L homoserine + Methanethiol → Acetate + H+ + L-Methionine | cytosol | 2.5.1.49 | k141_2_155 or (k141_29_1 and k141_2_16) | -
Methionine g lyase | H2O + L-Methionine → 2-Oxobutanoate + Methanethiol + Ammonium | cytosol | 4.4.1.11 | k141_2_155 or k141_2_17 | -
MS_1 | L-Homocysteine + 5 Methyltetrahydropteroyltri L glutamate C25H36N8O12 ⇌ Tetrahydropteroyltri L glutamate C24H34N8O12 + L-Methionine | cytosol | - | k141_2_478 | -
O acetylhomoserine  thiol  lyase | O Acetyl L homoserine + Hydrogen sulfide → Acetate + H+ + L-Homocysteine | cytosol | 2.5.1.49 | k141_29_1 or k141_2_155 or k141_2_17 | -
Homocysteine S-methyltransferase | S-Adenosyl-L-methionine + L-Homocysteine → S-Adenosyl-L-homocysteine + H+ + L-Methionine | cytosol | 2.1.1.10 | k141_21_135 | -
Homocysteine Methyltransferase | L-Homocysteine + S-Methyl-L-methionine → H+ + 2 L-Methionine | cytosol | 2.1.1.10 | - | -
Methionine synthase | 5-Methyltetrahydrofolate + L-Homocysteine → H+ + L-Methionine + 5,6,7,8-Tetrahydrofolate | cytosol | 2.1.1.13 | k141_2_328 | -
5 methyltetrahydropteroyltriglutamate homocysteine S methyltransferase | L-Homocysteine + 5 Methyltetrahydropteroyltri L glutamate C25H36N8O12 → Tetrahydropteroyltri L glutamate C24H34N8O12 + L-Methionine | cytosol | 2.1.1.14 | k141_2_328 | -
O succinylhomoserine lyase  H2S | Hydrogen sulfide + O-Succinyl-L-homoserine ⇌ L-Homocysteine + Succinate + H+ | cytosol | 2.5.1.-, 2.5.1.48 | k141_29_1 or k141_2_17 | -
O-succinylhomoserine lyase (H2S) | Hydrogen sulfide + O-Succinyl-L-homoserine ⇌ H+ + L-Homocysteine + Succinate | cytosol | 2.5.1.-, 2.5.1.48 | k141_2_155 or k141_2_17 | -
L-methionine-S-oxide reductase | L-Methionine Sulfoxide + Reduced thioredoxin → H2O + L-Methionine + Oxidized thioredoxin | cytosol | 1.8.4.13, 1.8.4.14 | - | -
L-methionine-R-sulfoxide reductase | L-methionine-R-sulfoxide + Reduced thioredoxin → H2O + L-Methionine + Oxidized thioredoxin | cytosol | 1.8.4.14 | - | -
Cystathionine b-lyase | L-Cystathionine + H2O → L-Homocysteine + Ammonium + Pyruvate | cytosol | 4.4.1.8 | k141_11_55 or k141_2_17 or k141_2_189 or k141_2_40 | -
O-succinylhomoserine lyase (L-cysteine) | L-Cysteine + O-Succinyl-L-homoserine → L-Cystathionine + H+ + Succinate | cytosol | 2.5.1.48 | k141_29_1 or k141_2_155 or k141_2_17 or k141_2_40 | -
Homoserine O trans acetylase | Acetyl-CoA + L-Homoserine → O Acetyl L homoserine + Coenzyme A | cytosol | 2.3.1.31 | k141_0_73 or k141_2_155 | -
Homoserine O-succinyltransferase | L-Homoserine + Succinyl-CoA → Coenzyme A + O-Succinyl-L-homoserine | cytosol | 2.3.1.46 | k141_0_73 | -
O succinylhomoserine lyase  elimination   reversible | H2O + O-Succinyl-L-homoserine → 2-Oxobutanoate + H+ + Ammonium + Succinate | cytosol | 2.5.1.48, 4.2.99.9 | k141_29_1 or k141_2_17 | -

Subsystem: Methionine Metabolism